CoA synthesis in Streptococcus mutans NLML8
Subsystem of AGORA2 Streptococcus mutans NLML8, a genome-scale metabolic model of Streptococcus mutans NLML8, version 2.01. It holds 10 reactions and 10 genes.

reaction | equation | compartment | EC | gene rule | PMID
2 dehydropantoate formaldehyde lyase 3 methyl 2 oxobutanoate forming | 2-Dehydropantoate <=> 3-methyl-2-oxobutanoate + formaldehyde | cytosol | - | SMU88_RS02180 | -
acyl-carrier protein synthase | apoprotein + CoA => acyl carrier protein + H+ + adenosine 3,5-bismonophosphate(4-) | cytosol | 2.7.8.7 | SMU88_RS08305 | -
2 dehydropantoate 2 reductase | 2-Dehydropantoate + H+ + NADPH <=> NADP+ + (R)-Pantoate | cytosol | 1.1.1.169 | SMU88_RS01615 or ilvC [WP_002262760.1] | -
Pantothenate Kinase | ATP + (R)-Pantothenate => D-4-Phosphopantothenate + ADP + H+ | cytosol | 2.7.1.33 | 857115.3.420_7.peg | -
Phosphopantothenate-Cysteine Ligase | D-4-Phosphopantothenate + ATP + L-cysteine => N-((R)-4-Phosphopantothenoyl)-L-cysteine + AMP + H+ + Diphosphate | cytosol | 6.3.2.-, 6.3.2.5 | SMU88_RS04885 | -
Phosphopantothenoylcysteine Decarboxylase | N-((R)-4-Phosphopantothenoyl)-L-cysteine + H+ => CO2 + Pantetheine 4-phosphate | cytosol | 4.1.1.36 | 857115.3.907.peg | -
Phosphopantetheine Adenylyltransferase (Ec 2.7.7.3) | ATP + H+ + Pantetheine 4-phosphate => Dephospho-CoA + Diphosphate | cytosol | - | 857115.3.700_15.peg | -
Dephospho Coenzyme A Kinase | ATP + Dephospho-CoA => ADP + CoA + H+ | cytosol | 2.7.1.24 | 857115.3.1101_12.peg | -
ATP:Pantothenate 4-Phosphotransferase | ATP + pantetheine <=> ADP + H+ + Pantetheine 4-phosphate | cytosol | 2.7.1.33 | 857115.3.420_7.peg | -
(R)-4-Phosphopantothenate:L-Cysteine Ligase Ec:6.3.2.5 | D-4-Phosphopantothenate + CTP + L-cysteine => N-((R)-4-Phosphopantothenoyl)-L-cysteine + CMP + H+ + Diphosphate | cytosol | 6.3.2.5 | 857115.3.906.peg | -

Genes: SMU88_RS02180, SMU88_RS08305, 857115.3.1101_12.peg, SMU88_RS01615, ilvC, 857115.3.420_7.peg, 857115.3.907.peg, SMU88_RS04885, 857115.3.700_15.peg, 857115.3.906.peg